One subsystem of R_gnavus (DriesClose/Validation-PaRMMoSaHN), a genome-scale metabolic model of an organism or community that the file does not name: 6 reactions and 2 genes.

1. Nicotinate-nucleotide:dimethylbenzimidazole phospho-D-ribosyltransferase, EC 2.4.2.21
   Nicotinate ribonucleotide + Dimethylbenzimidazole <-> H+ + Niacin + alpha-Ribazole 5'-phosphate  (cytosol)
   Genes: BPNJPA_05180

2. alpha-ribazole 5-phosphate phosphatase, EC 3.1.3.73
   H2O + alpha-Ribazole 5'-phosphate -> Phosphate + alpha-Ribazole  (cytosol)

3. Adenosylcobalamin 5'-phosphate synthase, EC 2.7.8.26
   alpha-Ribazole + Adenosylcobinamide-GDP <-> H+ + GMP + Calomide  (cytosol)
   Genes: BPNJPA_05185

4. Nicotinate-nucleotide 5-hydroxybenzimidazole phosphoribosyltransferase, EC 2.4.2.21
   Nicotinate ribonucleotide + 5-hydroxybenzimidazole -> H+ + Niacin + N1-(5-Phospho-alpha-D-ribosyl)-5-hydroxybenzimidazole  (cytosol)
   Genes: BPNJPA_05180

5. adenosylcobinamide-GDP ribazoletransferase, EC 2.7.8.26
   Adenosylcobinamide-GDP + N1-(5-Phospho-alpha-D-ribosyl)-5-hydroxybenzimidazole -> H+ + GMP + Coalpha-[alpha-(5-hydroxybenzimidazolyl)]-Cobeta-adenosylcobamide 5'-phosphate  (cytosol)
   Genes: BPNJPA_05185

6. adenosylcobalamin/?-ribazole phosphatase, EC 3.1.3.73
   H2O + Coalpha-[alpha-(5-hydroxybenzimidazolyl)]-Cobeta-adenosylcobamide 5'-phosphate -> Phosphate + Coalpha-[alpha-(5-hydroxybenzimidazolyl)]-Cobeta-adenosylcobamide  (cytosol)

Subsystem: 5-hydroxybenzimidazolyl adenosylcobamide biosynthesis from adenosylcobinamide-GDP